Glyoxylate and dicarboxylate metabolism in Salmonella enterica subsp enterica serovar Enteritidis str CDC 2010K 1455
Subsystem of AGORA2 Salmonella enterica subsp enterica serovar Enteritidis str CDC 2010K 1455, a genome-scale metabolic model of Salmonella enterica subsp enterica serovar Enteritidis str CDC 2010K 1455, version 2.01. It holds 11 reactions and 21 genes.

- Formamide + H2O => Formate + Ammonium in the cytosol. formamidase (EC 3.5.1.49), no gene assigned.
- Formate + NAD+ => CO2 + NADH in the cytosol. Formate Dehydrogenase (EC 1.2.1.2), encoded by SEEE1455_RS27905 or SEEE1455_RS0122910 or SEEE1455_RS27910 or (SEEE1455_RS43350 or SEEE1455_RS43355) or SEEE1455_RS43365 or SEEE1455_RS43360 or SEEE1455_RS43345.
- CoA + H+ + L-malate <=> Acetyl-CoA + glyoxylate + H2O in the cytosol. Glyoxylate synthase, reversible (EC 2.3.3.9), encoded by 886724.3.1634_44.peg.
- 2 glyoxylate + H+ => 2-Hydroxy-3-oxopropanoate + CO2 in the cytosol. glyoxalate carboligase (EC 4.1.1.47), encoded by SEEE1455_RS44510.
- 3-hydroxypyruvate <=> 2-Hydroxy-3-oxopropanoate in the cytosol. hydroxypyruvate isomerase (EC 5.3.1.22), encoded by SEEE1455_RS44505 or SEEE1455_RS36125.
- 2-Hydroxy-3-oxopropanoate + H+ + NADH => D-glycerate + NAD+ in the cytosol. tartronate semialdehyde reductase irreversible, encoded by SEEE1455_RS34445 or SEEE1455_RS44500.
- 2-Hydroxy-3-oxopropanoate + H+ + NADPH <=> D-glycerate + NADP+ in the cytosol. tartronate semialdehyde reductase, NADP (EC 1.1.1.60), encoded by SEEE1455_RS34445 or SEEE1455_RS44500.
- glyoxylate + H2O + NAD+ => 2 H+ + NADH + oxalate(2-) in the cytosol. Glyoxylate Oxidase, encoded by SEEE1455_RS35030.
- H+ + (S)-lactaldehyde + NADH <=> (S)-propane-1,2-diol + NAD+ in the cytosol. lacaldehyde reductase (S-propane-1,2-diol forming) (EC 1.1.1.77), encoded by SEEE1455_RS35815.
- 2-phosphonatoglycolate(3-) + H2O => glycolate + phosphate in the cytosol. Phosphoglycolate Phosphatase (EC 3.1.3.18), encoded by SEEE1455_RS30005.
- L-tartrate => H2O + Oxaloacetate in the cytosol. L(+)-tartrate dehydratase (EC 4.2.1.32), encoded by SEEE1455_RS33935 or (SEEE1455_RS33930 or SEEE1455_RS46600 or SEEE1455_RS42610).